One subsystem of GCF_964239495.1 (pascalaldo/bigg_models_data), a genome-scale metabolic model of an organism or community that the file does not name: 8 reactions and 16 genes.
The model file names no subsystems; reactions are grouped by the subsystem or pathway that their identifiers have in BiGG, VMH, KEGG or MetaCyc, so a group may be only a fragment of its pathway.

1. ATP synthase (four protons for one ATP) (periplasm), EC 3.6.3.14
   ADP [cytosol] + 4 H+ [periplasm] + Phosphate [cytosol] <=> ATP [cytosol] + H2O [cytosol] + 3 H+ [cytosol]
   Genes: CLOINNGCF_964239495_02770 or (CLOINNGCF_964239495_02765 and CLOINNGCF_964239495_02770)
   MetaNetX MNXR96136

2. Calcium transport via ABC system, EC 3.6.3.8
   ATP [cytosol] + Calcium [extracellular space] + H2O [cytosol] => ADP [cytosol] + Calcium [cytosol] + H+ [cytosol] + Phosphate [cytosol]
   Genes: CLOINNGCF_964239495_09095 or CLOINNGCF_964239495_13790
   Rhea 18105, 18106; MetaNetX MNXR96434

3. Nitrate reductase (Ubiquinol-8) (periplasm)
   2 H+ [cytosol] + Nitrate [cytosol] + Ubiquinol-8 [cytosol] => H2O [cytosol] + 2 H+ [periplasm] + Nitrite [cytosol] + Ubiquinone-8 [cytosol]
   Rhea 29147, 29148; MetaNetX MNXR101986

4. Nitrite Reductase (NADH), EC 1.7.1.15, 1.7.1.4
   5 H+ + 3 NADH + Nitrite => 2 H2O + 3 NAD+ + Ammonium  (cytosol)
   Genes: CLOINNGCF_964239495_00545 or CLOINNGCF_964239495_01645
   Rhea 24628, 24629; KEGG R00787; MetaNetX MNXR102062

5. Quinol monooxygenase (Ubiquinol-8)
   2 O2 + Ubiquinol-8 => 2 H+ + 2 Superoxide anion + Ubiquinone-8  (cytosol)
   Rhea 29175, 29176; MetaNetX MNXR103392

6. Thioredoxin reductase (NADPH), EC 1.6.4.5, 1.8.1.9
   H+ + NADPH + Oxidized thioredoxin => NADP+ + Reduced thioredoxin  (cytosol)
   Genes: CLOINNGCF_964239495_01135 or CLOINNGCF_964239495_03985 or CLOINNGCF_964239495_03990 or CLOINNGCF_964239495_05580 or CLOINNGCF_964239495_08600 or CLOINNGCF_964239495_09230 or CLOINNGCF_964239495_11735 or CLOINNGCF_964239495_11740
   KEGG R02016; MetaNetX MNXR104766

7. Cytochrome oxidase bd (menaquinol-8: 2 protons) (periplasm)
   2 H+ [cytosol] + Menaquinol 8 [cytosol] + 0.5 O2 [cytosol] => H2O [cytosol] + 2 H+ [periplasm] + Menaquinone 8 [cytosol]
   Genes: CLOINNGCF_964239495_02525
   MetaNetX MNXR97032

8. NADPH Quinone Reductase (Menaquinone-8)
   H+ + Menaquinone 8 + NADPH => Menaquinol 8 + NADP+  (cytosol)
   Genes: CLOINNGCF_964239495_06320
   Rhea 29115, 29116; MetaNetX MNXR101892

Genes: CLOINNGCF_964239495_02770, CLOINNGCF_964239495_02765, CLOINNGCF_964239495_09095, CLOINNGCF_964239495_13790, CLOINNGCF_964239495_02525, CLOINNGCF_964239495_06320, CLOINNGCF_964239495_00545, CLOINNGCF_964239495_01645, CLOINNGCF_964239495_01135, CLOINNGCF_964239495_03985, CLOINNGCF_964239495_03990, CLOINNGCF_964239495_05580, CLOINNGCF_964239495_08600, CLOINNGCF_964239495_09230, CLOINNGCF_964239495_11735, CLOINNGCF_964239495_11740

Subsystem: Oxidative Phosphorylation